One subsystem of filtered-Reactions.tbl (DriesClose/Validation-PaRMMoSaHN), a genome-scale metabolic model of an organism or community that the file does not name: 4 reactions and 3 genes.

- NAD + D-Mannonate ⇌ H+ + NADH + D-Fructuronate in the cytosol. D-Mannonate:NAD+ 5-oxidoreductase (EC 1.1.1.57), encoded by MAHDIM_09210.
- D-Mannonate → H2O + 2-keto-3-deoxygluconate in the cytosol. D-mannonate hydro-lyase (EC 4.2.1.8), encoded by MAHDIM_09205.
- ATP + 2-keto-3-deoxygluconate → H+ + ADP + 2-Keto-3-deoxy-6-phosphogluconate in the cytosol. ATP:2-dehydro-3-deoxy-D-gluconate 6-phosphotransferase (EC 2.7.1.178, 2.7.1.45), encoded by MAHDIM_09185.
- ATP + 2-keto-3-deoxygluconate → H+ + ADP + 2-Dehydro-3-deoxy-D-galactonate 6-phosphate in the cytosol. ATP:2-dehydro-3-deoxy-D-gluconate 6-phosphotransferase (EC 2.7.1.178, 2.7.1.45), encoded by MAHDIM_09185.

Genes: MAHDIM_09185, MAHDIM_09210, MAHDIM_09205

Subsystem: D-fructuronate degradation